One subsystem of Clostridium beijerinckii NCIMB 8052 (cgj-tang/MAMBO_MCMC_run), a genome-scale metabolic model of Clostridium beijerinckii NCIMB 8052: 86 reactions and 70 genes.
The model file names no subsystems; reactions are grouped by the subsystem or pathway that their identifiers have in BiGG, VMH, KEGG or MetaCyc, so a group may be only a fragment of its pathway.

1. 1,2 diacylglycerol transport (extracellular to cytoplasm, n-C18:0)
   1,2-Diacyl-sn-glycerol (dioctadecanoyl, n-C18:0) [extracellular] → 1,2-Diacyl-sn-glycerol (dioctadecanoyl, n-C18:0) [cytosol]

2. 1,3-propanediol transporter via diffusion
   Propane-1,3-diol [extracellular] ⇌ Propane-1,3-diol [cytosol]

3. meso-2,6-Diaminoheptanedioate transport via proton symport, reversible
   meso-2,6-Diaminoheptanedioate [extracellular] + H+ [extracellular] ⇌ meso-2,6-Diaminoheptanedioate [cytosol] + H+ [cytosol]

4. acetoacetate transport via proton symport, EC 2.3.1.9
   acetoacetate [extracellular] + H+ [extracellular] ⇌ acetoacetate [cytosol] + H+ [cytosol]
   Genes: g.689.peg.3928

5. acetaldehyde reversible transport
   acetaldehyde [extracellular] ⇌ acetaldehyde [cytosol]

6. acetate transporter
   acetate [extracellular] ⇌ acetate [cytosol]

7. L-alanyl-L-aspartate transport via ABC system
   L-alanyl-L-aspartate [extracellular] + ATP [cytosol] + H2O [cytosol] → ADP [cytosol] + L-alanyl-L-aspartate [cytosol] + H+ [cytosol] + phosphate [cytosol]
   Genes: g.689.peg.3457 or g.689.peg.4408 or g.689.peg.4334 or g.689.peg.3190 or g.689.peg.3060 or g.689.peg.4695 or g.689.peg.3558 or g.689.peg.4310 or g.689.peg.2714

8. L-alanyl-L-glutamine transport via ABC system
   L-alanyl-L-glutamine [extracellular] + ATP [cytosol] + H2O [cytosol] → ADP [cytosol] + L-alanyl-L-glutamine [cytosol] + H+ [cytosol] + phosphate [cytosol]
   Genes: g.689.peg.3457 or g.689.peg.4408 or g.689.peg.4334 or g.689.peg.3190 or g.689.peg.4695 or g.689.peg.3060 or g.689.peg.3558 or g.689.peg.2714 or g.689.peg.4310

9. L-alanyl-L-glutamate transport via ABC system
   L-alanyl-L-glutamate [extracellular] + ATP [cytosol] + H2O [cytosol] → ADP [cytosol] + L-alanyl-L-glutamate [cytosol] + H+ [cytosol] + phosphate [cytosol]
   Genes: g.689.peg.4408 or g.689.peg.3457 or g.689.peg.3190 or g.689.peg.4334 or g.689.peg.4695 or g.689.peg.3060 or g.689.peg.3558 or g.689.peg.2714 or g.689.peg.4310

10. L-alanylglycine transport via ABC system
   L-alanylglycine [extracellular] + ATP [cytosol] + H2O [cytosol] → ADP [cytosol] + L-alanylglycine [cytosol] + H+ [cytosol] + phosphate [cytosol]
   Genes: g.689.peg.3457 or g.689.peg.4408 or g.689.peg.4334 or g.689.peg.3190 or g.689.peg.3060 or g.689.peg.4695 or g.689.peg.3558 or g.689.peg.4310 or g.689.peg.2714

11. L-alanyl-L-histidine transport via ABC system
   L-alanyl-L-histidine [extracellular] + ATP [cytosol] + H2O [cytosol] → ADP [cytosol] + L-alanyl-L-histidine [cytosol] + H+ [cytosol] + phosphate [cytosol]
   Genes: g.689.peg.3457 or g.689.peg.4408 or g.689.peg.4334 or g.689.peg.3190 or g.689.peg.4695 or g.689.peg.3060 or g.689.peg.3558 or g.689.peg.4310 or g.689.peg.2714

12. L-alanyl-L-leucine transport via ABC system
   L-alanyl-L-leucine [extracellular] + ATP [cytosol] + H2O [cytosol] → ADP [cytosol] + L-alanyl-L-leucine [cytosol] + H+ [cytosol] + phosphate [cytosol]
   Genes: g.689.peg.3457 or g.689.peg.4408 or g.689.peg.3190 or g.689.peg.4334 or g.689.peg.4695 or g.689.peg.3060 or g.689.peg.3558 or g.689.peg.4310 or g.689.peg.2714

13. L-alanyl-L-threonine transport via ABC system
   L-alanyl-L-threonine [extracellular] + ATP [cytosol] + H2O [cytosol] → ADP [cytosol] + L-alanyl-L-threonine [cytosol] + H+ [cytosol] + phosphate [cytosol]
   Genes: g.689.peg.4408 or g.689.peg.3457 or g.689.peg.3190 or g.689.peg.4334 or g.689.peg.4695 or g.689.peg.3060 or g.689.peg.4310 or g.689.peg.2714 or g.689.peg.3558

14. L-alanine reversible transport via proton symport
   L-alanine [extracellular] + H+ [extracellular] ⇌ L-alanine [cytosol] + H+ [cytosol]

15. L arginine transport in via proton symport
   L-argininium(1+) [extracellular] + H+ [extracellular] → L-argininium(1+) [cytosol] + H+ [cytosol]
   Genes: g.689.peg.2707

16. Transport of (R)-3-hydroxybutanoate [extraorganism-cytosol](passive)
   (R)-3-hydroxybutyrate [extracellular] ⇌ (R)-3-hydroxybutyrate [cytosol]
   Genes: g.689.peg.2779 or g.689.peg.1670

17. Biotin transport via ABC system
   ATP [cytosol] + Biotin [extracellular] + H2O [cytosol] → ADP [cytosol] + Biotin [cytosol] + H+ [cytosol] + phosphate [cytosol]
   Genes: g.689.peg.1309

18. butanesulfonate transport via ABC system
   ATP [cytosol] + butanesulfonate [extracellular] + H2O [cytosol] → ADP [cytosol] + butanesulfonate [cytosol] + H+ [cytosol] + phosphate [cytosol]
   Genes: (g.689.peg.4129 or g.689.peg.4804) and (g.689.peg.4163 or g.689.peg.494) and g.689.peg.4045

19. Butyrate transport via proton symport, reversible
   butyrate [extracellular] + H+ [extracellular] ⇌ butyrate [cytosol] + H+ [cytosol]
   Genes: g.689.peg.3928

20. Calcium transport via proton antiport, irreversible
   calcium(2+) [extracellular] + H+ [cytosol] → calcium(2+) [cytosol] + H+ [extracellular]
   Genes: g.689.peg.1980

21. Cob(1)alamin transport via ABC system, EC 3.6.3.33
   ATP [cytosol] + Cob(I)alamin [extracellular] + H2O [cytosol] → ADP [cytosol] + Cob(I)alamin [cytosol] + H+ [cytosol] + phosphate [cytosol]
   Genes: Unknown and (g.689.peg.4879 or g.689.peg.3778) and (g.689.peg.3991 or g.689.peg.4520) and (g.689.peg.3754 or g.689.peg.4743)

22. L-cysteinylglycine transport via ABC system
   ATP [cytosol] + L-cysteinylglycine [extracellular] + H2O [cytosol] → ADP [cytosol] + L-cysteinylglycine [cytosol] + H+ [cytosol] + phosphate [cytosol]
   Genes: g.689.peg.4408 or g.689.peg.3457 or g.689.peg.3190 or g.689.peg.4334 or g.689.peg.3060 or g.689.peg.4695 or g.689.peg.4310 or g.689.peg.2714 or g.689.peg.3558

23. Choline ABC transport
   ATP [cytosol] + Choline sulfate [extracellular] + H2O [cytosol] → ADP [cytosol] + Choline sulfate [cytosol] + H+ [cytosol] + phosphate [cytosol]
   Genes: g.689.peg.2337

24. CO2 transporter via diffusion
   CO2 [extracellular] ⇌ CO2 [cytosol]
   Genes: Unknown

25. L-cysteine reversible transport via proton symport
   L-cysteine [extracellular] + H+ [extracellular] ⇌ L-cysteine [cytosol] + H+ [cytosol]

26. Cobalt transport via ABC system
   ATP [cytosol] + Co2+ [extracellular] + H2O [cytosol] → ADP [cytosol] + Co2+ [cytosol] + H+ [cytosol] + phosphate [cytosol]

27. deoxycytidine transport in via proton symport reversible
   Deoxycytidine [extracellular] + H+ [extracellular] ⇌ Deoxycytidine [cytosol] + H+ [cytosol]

28. Deoxyribose transport via ABC system
   ATP [cytosol] + 2-deoxy-D-ribose [extracellular] + H2O [cytosol] → ADP [cytosol] + 2-deoxy-D-ribose [cytosol] + H+ [cytosol] + phosphate [cytosol]
   Genes: g.689.peg.4712 and Unknown and g.689.peg.4591 and g.689.peg.4190

29. d_Serine transport via proton symport
   H+ [extracellular] + D-serine [extracellular] ⇌ H+ [cytosol] + D-serine [cytosol]
   Genes: g.689.peg.4255 or g.689.peg.2771 or g.689.peg.3990

30. D-lactate transport via proton symport
   H+ [extracellular] + (R)-lactate [extracellular] ⇌ H+ [cytosol] + (R)-lactate [cytosol]

31. ethanesulfonate transport via ABC system
   ATP [cytosol] + ethanesulfonate [extracellular] + H2O [cytosol] → ADP [cytosol] + ethanesulfonate [cytosol] + H+ [cytosol] + phosphate [cytosol]
   Genes: g.689.peg.4045 and (g.689.peg.4163 or g.689.peg.494) and (g.689.peg.4804 or g.689.peg.4129)

32. ethanol reversible transport, EC 2.8.2.4
   ethanol [extracellular] ⇌ ethanol [cytosol]

33. formate transport via diffusion
   Formate [extracellular] ⇌ Formate [cytosol]

34. Glycoaldehydye reversible transport
   glycolaldehyde [extracellular] ⇌ glycolaldehyde [cytosol]

35. L-glutamine reversible transport via proton symport
   L-glutamine [extracellular] + H+ [extracellular] ⇌ L-glutamine [cytosol] + H+ [cytosol]

36. Glycyl-L-asparagine transport via ABC system
   ATP [cytosol] + Glycyl-L-asparagine [extracellular] + H2O [cytosol] → ADP [cytosol] + Glycyl-L-asparagine [cytosol] + H+ [cytosol] + phosphate [cytosol]
   Genes: g.689.peg.3457 or g.689.peg.4408 or g.689.peg.3190 or g.689.peg.4334 or g.689.peg.3060 or g.689.peg.4695 or g.689.peg.3558 or g.689.peg.2714 or g.689.peg.4310

37. Glycyl-L-aspartate transport via ABC system
   ATP [cytosol] + Glycyl-L-aspartate [extracellular] + H2O [cytosol] → ADP [cytosol] + Glycyl-L-aspartate [cytosol] + H+ [cytosol] + phosphate [cytosol]
   Genes: g.689.peg.3457 or g.689.peg.4408 or g.689.peg.3190 or g.689.peg.4334 or g.689.peg.4695 or g.689.peg.3060 or g.689.peg.3558 or g.689.peg.2714 or g.689.peg.4310

38. glycerol transport via channel, EC 1.1.3.15
   Glycerol [cytosol] ⇌ Glycerol [extracellular]
   Genes: g.689.peg.4189

39. Glycyl-L-glutamine transport via ABC system
   ATP [cytosol] + Glycyl-L-glutamine [extracellular] + H2O [cytosol] → ADP [cytosol] + Glycyl-L-glutamine [cytosol] + H+ [cytosol] + phosphate [cytosol]
   Genes: g.689.peg.4408 or g.689.peg.3457 or g.689.peg.3190 or g.689.peg.4334 or g.689.peg.3060 or g.689.peg.4695 or g.689.peg.4310 or g.689.peg.2714 or g.689.peg.3558

40. Glycyl-L-glutamate transport via ABC system
   ATP [cytosol] + Glycyl-L-glutamate [extracellular] + H2O [cytosol] → ADP [cytosol] + Glycyl-L-glutamate [cytosol] + H+ [cytosol] + phosphate [cytosol]
   Genes: g.689.peg.3457 or g.689.peg.4408 or g.689.peg.4334 or g.689.peg.3190 or g.689.peg.4695 or g.689.peg.3060 or g.689.peg.2714 or g.689.peg.4310 or g.689.peg.3558

41. transport of Glycylleucine by the apical PEPT1 amino acid transporters across the brush border cells of the enterocytes of the intestine and renal cells
   Glycylleucine [extracellular] + H+ [extracellular] → Glycylleucine [cytosol] + H+ [cytosol]
   Genes: g.689.peg.3457 or g.689.peg.4408 or g.689.peg.3190 or g.689.peg.4334 or g.689.peg.3060 or g.689.peg.4695 or g.689.peg.3558 or g.689.peg.2714 or g.689.peg.4310

42. hydrolysis of Glycylleucine in the small intestine for cellular uptake, EC 3.4.11.2
   Glycylleucine + H2O ⇌ Glycine + L-leucine  (cytosol)
   Genes: g.689.peg.359 or g.689.peg.3403 or g.689.peg.174 or g.689.peg.2277 or g.689.peg.2593 or g.689.peg.4511 or g.689.peg.1968

43. hydrolysis of Prolylglycine in the small intestine for cellular uptake, EC 3.4.13.18
   Glycylproline + H2O ⇌ Glycine + L-proline  (cytosol)
   Genes: g.689.peg.359 or g.689.peg.3403 or g.689.peg.174 or g.689.peg.2277 or g.689.peg.2593 or g.689.peg.4511 or g.689.peg.1968

44. glycine reversible transport via proton symport
   Glycine [extracellular] + H+ [extracellular] ⇌ Glycine [cytosol] + H+ [cytosol]
   Genes: g.689.peg.4255 or g.689.peg.2771 or g.689.peg.3990

45. proline transporter
   Sodium [extracellular] + L-proline [extracellular] ⇌ Sodium [cytosol] + L-proline [cytosol]
   Genes: g.689.peg.5065

46. Glycyl-L-methionine transport via ABC system
   ATP [cytosol] + Glycyl-L-methionine [extracellular] + H2O [cytosol] → ADP [cytosol] + Glycyl-L-methionine [cytosol] + H+ [cytosol] + phosphate [cytosol]
   Genes: g.689.peg.3457 or g.689.peg.4408 or g.689.peg.4334 or g.689.peg.3190 or g.689.peg.4695 or g.689.peg.3060 or g.689.peg.3558 or g.689.peg.4310 or g.689.peg.2714

47. Glycyl-L-phenylalanine transport via ABC system
   ATP [cytosol] + Glycylphenylalanine [extracellular] + H2O [cytosol] → ADP [cytosol] + Glycylphenylalanine [cytosol] + H+ [cytosol] + phosphate [cytosol]
   Genes: g.689.peg.3457 or g.689.peg.4408 or g.689.peg.4334 or g.689.peg.3190 or g.689.peg.4695 or g.689.peg.3060 or g.689.peg.2714 or g.689.peg.4310 or g.689.peg.3558

48. Glycyl-L-proline transport via ABC system
   ATP [cytosol] + Glycylproline [extracellular] + H2O [cytosol] → ADP [cytosol] + Glycylproline [cytosol] + H+ [cytosol] + phosphate [cytosol]
   Genes: g.689.peg.4408 or g.689.peg.3457 or g.689.peg.3190 or g.689.peg.4334 or g.689.peg.4695 or g.689.peg.3060 or g.689.peg.3558 or g.689.peg.4310 or g.689.peg.2714

49. glutathione transport
   Reduced glutathione [extracellular] → Reduced glutathione [cytosol]

50. guanine transport in via proton symport
   Guanine [extracellular] + H+ [extracellular] → Guanine [cytosol] + H+ [cytosol]

51. H2O transport via diffusion
   H2O [extracellular] ⇌ H2O [cytosol]
   Genes: Unknown

52. h2s transport (diffusion)
   Hydrogen sulfide [extracellular] ⇌ Hydrogen sulfide [cytosol]

53. Mercury (Hg+2) ABC transporter
   ATP [cytosol] + H2O [cytosol] + Hg2+ [cytosol] → ADP [cytosol] + H+ [cytosol] + Hg2+ [extracellular] + phosphate [cytosol]
   Genes: g.689.peg.4634

54. Hypoxanthine transport
   Hypoxanthine [extracellular] ⇌ Hypoxanthine [cytosol]
   Genes: g.689.peg.1367 or g.689.peg.3657

55. inositol transport in via proton symport, EC 2.6.1.42
   H+ [extracellular] + myo-inositol [extracellular] ⇌ H+ [cytosol] + myo-inositol [cytosol]
   Genes: g.689.peg.4873

56. isethionate transport via ABC system
   ATP [cytosol] + H2O [cytosol] + Isethionic acid [extracellular] → ADP [cytosol] + H+ [cytosol] + Isethionic acid [cytosol] + phosphate [cytosol]
   Genes: g.689.peg.4045 and (g.689.peg.494 or g.689.peg.4163) and (g.689.peg.4129 or g.689.peg.4804)

57. potassium transport via uniport reversible (facilitated diffusion)
   potassium [extracellular] ⇌ potassium [cytosol]
   Genes: g.689.peg.4497

58. L-lactate reversible transport via proton symport
   H+ [extracellular] + (S)-lactate [extracellular] ⇌ H+ [cytosol] + (S)-lactate [cytosol]
   Genes: g.689.peg.2954

59. Methanol diffusion, EC 2.3.1.85
   methanol [extracellular] ⇌ methanol [cytosol]

60. L-methionyl-L-alanine transport via ABC system
   ATP [cytosol] + H2O [cytosol] + L-methionyl-L-alanine [extracellular] → ADP [cytosol] + H+ [cytosol] + L-methionyl-L-alanine [cytosol] + phosphate [cytosol]
   Genes: g.689.peg.3457 or g.689.peg.4408 or g.689.peg.4334 or g.689.peg.3190 or g.689.peg.3060 or g.689.peg.4695 or g.689.peg.3558 or g.689.peg.2714 or g.689.peg.4310

61. L-methionine reversible transport via proton symport
   H+ [extracellular] + L-methionine [extracellular] ⇌ H+ [cytosol] + L-methionine [cytosol]

62. Menaquinone secretion (menaquinone 7)
   Menaquinone 7 [extracellular] → Menaquinone 7 [cytosol]
   Genes: Unknown

63. Nicotinic acid transport by proton symport reversible
   H+ [cytosol] + Nicotinate [cytosol] ⇌ H+ [extracellular] + Nicotinate [extracellular]

64. sodium proton antiporter (H:NA is 1:1)
   H+ [extracellular] + Sodium [cytosol] ⇌ H+ [cytosol] + Sodium [extracellular]
   Genes: g.689.peg.880 or g.689.peg.2946 or g.689.peg.2517 or g.689.peg.2252 or (Unknown and (g.689.peg.2252 or g.689.peg.2517))

65. NH4tb, EC 3.2.1.18
   Ammonium [extracellular] ⇌ Ammonium [cytosol]
   Genes: g.689.peg.4463 or g.689.peg.5232 or g.689.peg.1907

66. o2 transport (diffusion), EC 3.1.3.5
   O2 [extracellular] ⇌ O2 [cytosol]
   Genes: Unknown

67. Lead (Pb+2) ABC transporter
   ATP [cytosol] + H2O [cytosol] + Lead [cytosol] → ADP [cytosol] + H+ [cytosol] + Lead [extracellular] + phosphate [cytosol]
   Genes: g.689.peg.4634

68. PIt6b, EC 3.2.1.18
   H+ [extracellular] + phosphate [extracellular] ⇌ H+ [cytosol] + phosphate [cytosol]
   Genes: g.689.peg.306

69. Propionate transport via proton symport reversible
   H+ [cytosol] + propionate [cytosol] ⇌ H+ [extracellular] + propionate [extracellular]

70. Diphosphate export via proton symport
   H+ [cytosol] + Diphosphate [cytosol] → H+ [extracellular] + Diphosphate [extracellular]
   Genes: g.689.peg.306

71. Pyridoxamine transport via ECF transporter
   ATP [cytosol] + H2O [cytosol] + Pyridoxamine [extracellular] → ADP [cytosol] + H+ [cytosol] + phosphate [cytosol] + Pyridoxamine [cytosol]

72. Pyridoxine transport via ECF transporter
   ATP [cytosol] + H2O [cytosol] + Pyridoxine [extracellular] → ADP [cytosol] + H+ [cytosol] + phosphate [cytosol] + Pyridoxine [cytosol]

73. Pyridoxal transport via ECF transporter
   ATP [cytosol] + H2O [cytosol] + Pyridoxal [extracellular] → ADP [cytosol] + H+ [cytosol] + phosphate [cytosol] + Pyridoxal [cytosol]

74. D-ribose transport out via ABC system
   ATP [cytosol] + H2O [cytosol] + D-ribose [cytosol] → ADP [cytosol] + H+ [cytosol] + phosphate [cytosol] + D-ribose [extracellular]
   Genes: g.689.peg.4190 and g.689.peg.4591 and Unknown and g.689.peg.4712

75. riboflavin transport in via proton symport reversible
   H+ [extracellular] + Riboflavin [extracellular] ⇌ H+ [cytosol] + Riboflavin [cytosol]
   Genes: g.689.peg.4697

76. Siroheme transport via ABC system
   ATP [cytosol] + H2O [cytosol] + Siroheme [extracellular] → ADP [cytosol] + H+ [cytosol] + phosphate [cytosol] + Siroheme [cytosol]

77. succinate transport via proton symport
   H+ [extracellular] + Succinate [extracellular] ⇌ H+ [cytosol] + Succinate [cytosol]

78. sulfoacetate transport via ABC system
   ATP [cytosol] + H2O [cytosol] + sulfoacetate [extracellular] → ADP [cytosol] + H+ [cytosol] + phosphate [cytosol] + sulfoacetate [cytosol]
   Genes: g.689.peg.4045 and (g.689.peg.494 or g.689.peg.4163) and (g.689.peg.4129 or g.689.peg.4804)

79. Thiamine transport in via proton  antiport
   H+ [cytosol] + Thiamin [extracellular] ⇌ H+ [extracellular] + Thiamin [cytosol]
   Genes: Unknown

80. Tyramine transport in via proton symport reversible
   H+ [extracellular] + tyraminium [extracellular] ⇌ H+ [cytosol] + tyraminium [cytosol]

81. uracil transport in via proton symport reversible
   H+ [extracellular] + uracil [extracellular] ⇌ H+ [cytosol] + uracil [cytosol]
   Genes: g.689.peg.793

82. D-xylose reversible transport, EC 1.1.1.204
   aldehydo-D-xylose [extracellular] ⇌ aldehydo-D-xylose [cytosol]
   Genes: g.689.peg.3477 or g.689.peg.3090 or (g.689.peg.564 and Unknown)

83. Major Facilitator(MFS) TCDB:2.A.18.6.3
   L-glutamate(1-) [extracellular] + Sodium [extracellular] → L-glutamate(1-) [cytosol] + Sodium [cytosol]
   Genes: g.689.peg.2687 or g.689.peg.387 or g.689.peg.3171 or g.689.peg.346

84. Major Facilitator(MFS) TCDB:2.A.1.14.6
   Chloride [extracellular] ⇌ Chloride [cytosol]
   Genes: g.689.peg.2765

85. L-lysine reversible transport via proton symport
   H+ [extracellular] + L-lysinium(1+) [extracellular] ⇌ H+ [cytosol] + L-lysinium(1+) [cytosol]
   Genes: g.689.peg.5118

86. L-lysine transport out via proton antiport (cytoplasm to extracellular)
   H+ [extracellular] + L-lysinium(1+) [cytosol] → H+ [cytosol] + L-lysinium(1+) [extracellular]
   Genes: g.689.peg.2285 or g.689.peg.2108

Subsystem: Transport, extracellular